Starch and sucrose metabolism in Parasutterella excrementihominis (metagenomic species pangenome msp_0145)
Subsystem of Gut microbiome atlas model msp_0145, a genome-scale metabolic model of Parasutterella excrementihominis (metagenomic species pangenome msp_0145). It holds 6 reactions.
The model file names no subsystems; reactions are grouped by the subsystem or pathway that their identifiers have in BiGG, VMH, KEGG or MetaCyc, so a group may be only a fragment of its pathway.

reaction | equation | compartment | EC | gene rule | PMID
rxn00020: beta-D-Glucoside glucohydrolase | H2O + CELB → 2 beta-D-Glucose | cytosol | 3.2.1.21 | - | -
rxn00222: 1,4-beta-D-Glucan glucohydrolase | H2O + CELB → 2 D-Glucose | cytosol | 3.2.1.74, 3.2.1.21 | - | -
rxn01007: UDP-D-glucuronate carboxy-lyase | H+ + UDPglucuronate ⇌ CO2 + UDP-xylose | cytosol | 4.1.1.35 | - | -
rxn06096: 1,4-alpha-D-Glucan:orthophosphate alpha-D-glucosyltransferase | Phosphate + H+ + Starch ⇌ Glucose-1-phosphate + Amylose | cytosol | 2.4.1.1 | - | -
rxn00695: ATP:alpha-D-glucose-1-phosphate adenyltransferase | ATP + Glucose-1-phosphate ⇌ PPi + ADPglucose | cytosol | 2.7.7.27 | - | -
rxn06403: D-Glucoside glucohydrolase | H2O + D-Glucoside → D-Glucose + ROH | cytosol | 3.2.1.21 | - | -